One subsystem of YL27 (AGStecher/OMM12-Resource), a genome-scale metabolic model of an organism or community that the file does not name: 37 reactions and 5 genes.

- UDP-glucose <-> UDP-galactose in the cytosol. UDPglucose 4-epimerase (EC 5.1.3.2), encoded by QQR08713_1.
- UDP-glucose + D-Galactose 1-phosphate <-> Glucose-1-phosphate + UDP-galactose in the cytosol. UDPglucose:alpha-D-galactose-1-phosphate uridylyltransferase (EC 2.7.7.12), no gene assigned.
- UDP-N-acetylglucosamine <-> UDP-N-acetyl-D-galactosamine in the cytosol. UDP-N-acetyl-D-glucosamine 4-epimerase (EC 5.1.3.7), encoded by QQR08713_1.
- H2O + Galactosylglycerol -> Glycerol + Galactose in the cytosol. Galactosylglycerol galactohydrolase (EC 3.2.1.22), encoded by QQR08228_1 or QQR09088_1 or QQR09367_1.
- ATP + Galactose -> H+ + ADP + D-Galactose 1-phosphate in the cytosol. ATP:D-galactose 1-phosphotransferase (EC 2.7.1.6), encoded by QQR09945_1.
- H2O + Galactinol -> Galactose + L-Inositol in the cytosol. 3-O-alpha-D-Galactosyl-1D-myo-inositol galactohydrolase (EC 3.2.1.22), encoded by QQR08228_1 or QQR09088_1 or QQR09367_1.
- H2O + Epimelibiose -> Galactose + D-Mannose in the cytosol. Epimelibiose galactohydrolase (EC 3.2.1.22), encoded by QQR08228_1 or QQR09088_1 or QQR09367_1.
- H2O + Melibiitol -> Sorbitol + Galactose in the cytosol. Melibiitol galactohydrolase (EC 3.2.1.22), encoded by QQR08228_1 or QQR09088_1 or QQR09367_1.
- dTDPglucose <-> dTDP-galactose in the cytosol. dTDPglucose 4-epimerase (EC 5.1.3.2), encoded by QQR08713_1.
- H2O + Stachyose -> Galactose + Melitose in the cytosol. a-galactosidase (stachyose) (EC 3.2.1.22), encoded by QQR08228_1 or QQR09088_1 or QQR09367_1.
- H2O + Melitose -> Sucrose + Galactose in the cytosol. Raffinose galactohydrolase (EC 3.2.1.22), encoded by QQR08228_1 or QQR09088_1 or QQR09367_1.
- H2O + Melitose -> Sucrose + beta D-Galactose in the cytosol. Raffinose galactohydrolase (EC 3.2.1.22), encoded by QQR08228_1 or QQR09088_1 or QQR09367_1.
- ATP + beta D-Galactose -> H+ + ADP + D-Galactose 1-phosphate in the cytosol. ATP:D-galactose 1-phosphotransferase (EC 2.7.1.6), encoded by QQR09945_1.
- H2O + Melitose -> Sucrose + alpha-D-Galactose in the cytosol. Raffinose galactohydrolase (EC 3.2.1.22), encoded by QQR08228_1 or QQR09088_1 or QQR09367_1.
- ATP + alpha-D-Galactose -> H+ + ADP + D-Galactose 1-phosphate in the cytosol. ATP:D-galactose 1-phosphotransferase (EC 2.7.1.6), encoded by QQR09945_1.
- H2O + Digalactosylceramide <-> Cerebroside + Galactose in the cytosol. alpha-galactosidase, putative / melibiase, putative / alpha-D-galactoside galactohydrolase, putative (EC 3.2.1.22), encoded by QQR08228_1 or QQR09088_1 or QQR09367_1.
- H2O + DGDG <-> Galactose + MGDG in the cytosol. alpha-galactosidase, putative / melibiase, putative / alpha-D-galactoside galactohydrolase, putative (EC 3.2.1.22), encoded by QQR08228_1 or QQR09088_1 or QQR09367_1.
- H2O + Manninotriose -> Galactose + Melibiose in the cytosol. rxn03838 (EC 3.2.1.22), encoded by QQR08228_1 or QQR09088_1 or QQR09367_1.
- H2O + Melibiose -> D-Glucose + Galactose in the cytosol. melibiose galactohydrolase (EC 3.2.1.22), encoded by QQR08228_1 or QQR09088_1 or QQR09367_1.
- H2O + Melibiose -> beta-D-Glucose + alpha-D-Galactose in the cytosol. alpha-D-galactosidase (EC 3.2.1.22), encoded by QQR08228_1 or QQR09088_1 or QQR09367_1.
- H2O + Melibiose -> ALPHA-D-GLUCOSE + alpha-D-Galactose in the cytosol. melibiose galactohydrolase (EC 3.2.1.22), encoded by QQR08228_1 or QQR09088_1 or QQR09367_1.
- H2O + Digalactosylceramide -> Galactose + Cerebroside in the cytosol. Digalactosylceramide galactohydrolase (EC 3.2.1.22), encoded by QQR08228_1 or QQR09088_1 or QQR09367_1.
- H2O + DGDG -> Galactose + MGDG in the cytosol. Digalactosyl-diacylglycerol galactohydrolase (EC 3.2.1.22), encoded by QQR08228_1 or QQR09088_1 or QQR09367_1.
- H2O + Galactosylglycerol -> Glycerol + beta D-Galactose in the cytosol. Galactosylglycerol galactohydrolase (EC 3.2.1.22), encoded by QQR08228_1 or QQR09088_1 or QQR09367_1.
- H2O + Galactosylglycerol -> Glycerol + alpha-D-Galactose in the cytosol. Galactosylglycerol galactohydrolase (EC 3.2.1.22), encoded by QQR08228_1 or QQR09088_1 or QQR09367_1.
- H2O + Galactinol -> L-Inositol + beta D-Galactose in the cytosol. 1-alpha-D-Galactosyl-myo-inositol galactohydrolase (EC 3.2.1.22), encoded by QQR08228_1 or QQR09088_1 or QQR09367_1.
- H2O + Galactinol -> L-Inositol + alpha-D-Galactose in the cytosol. 1-alpha-D-Galactosyl-myo-inositol galactohydrolase (EC 3.2.1.22), encoded by QQR08228_1 or QQR09088_1 or QQR09367_1.
- H2O + Epimelibiose -> alpha-D-Galactose + ALPHA-D-MANNOSE in the cytosol. Epimelibiose galactohydrolase (EC 3.2.1.22), encoded by QQR08228_1 or QQR09088_1 or QQR09367_1.
- H2O + Melibiitol -> Sorbitol + beta D-Galactose in the cytosol. Melibiitol galactohydrolase (EC 3.2.1.22), encoded by QQR08228_1 or QQR09088_1 or QQR09367_1.
- H2O + Melibiitol -> Sorbitol + alpha-D-Galactose in the cytosol. Melibiitol galactohydrolase (EC 3.2.1.22), encoded by QQR08228_1 or QQR09088_1 or QQR09367_1.
- H2O + Stachyose -> Melitose + beta D-Galactose in the cytosol. R03634 (EC 3.2.1.22), encoded by QQR08228_1 or QQR09088_1 or QQR09367_1.
- H2O + Stachyose -> Melitose + alpha-D-Galactose in the cytosol. R03634 (EC 3.2.1.22), encoded by QQR08228_1 or QQR09088_1 or QQR09367_1.
- H2O + Digalactosylceramide -> beta D-Galactose + Cerebroside in the cytosol. Digalactosylceramide galactohydrolase (EC 3.2.1.22), encoded by QQR08228_1 or QQR09088_1 or QQR09367_1.
- H2O + Digalactosylceramide -> Cerebroside + alpha-D-Galactose in the cytosol. Digalactosylceramide galactohydrolase (EC 3.2.1.22), encoded by QQR08228_1 or QQR09088_1 or QQR09367_1.
- H2O + 2,3-Di-O-acyl-1-O-(6-O-alpha-D-galactosyl-beta-D-galactosyl)-D- glycerol -> beta D-Galactose + MGDG in the cytosol. Digalactosyl-diacylglycerol galactohydrolase (EC 3.2.1.22), encoded by QQR08228_1 or QQR09088_1 or QQR09367_1.
- H2O + 2,3-Di-O-acyl-1-O-(6-O-alpha-D-galactosyl-beta-D-galactosyl)-D- glycerol -> MGDG + alpha-D-Galactose in the cytosol. Digalactosyl-diacylglycerol galactohydrolase (EC 3.2.1.22), encoded by QQR08228_1 or QQR09088_1 or QQR09367_1.
- H2O + Manninotriose -> Melibiose + alpha-D-Galactose in the cytosol. R05549 (EC 3.2.1.22), encoded by QQR08228_1 or QQR09088_1 or QQR09367_1.

Genes: QQR08713_1, QQR09945_1, QQR08228_1, QQR09088_1, QQR09367_1

Subsystem: stachyose degradation